One subsystem of Path2Models BMID000000142217, a genome-scale metabolic model of Bifidobacterium animalis subsp. animalis (strain ATCC 25527 / DSM 20104 / JCM 1190 / R101-8): 1 reaction and 1 gene.
The model assigns no subsystems; reactions are grouped by the KEGG pathway of their KEGG reaction, so a group may be only a fragment of its pathway. Arrows are two-way because the pipeline did not curate directions.

1. beta-D-Glucosyl-2-coumarinate glucohydrolase, EC 3.2.1.21
   H2O + cis-beta-D-glucosyl-2-hydroxycinnamate <=> cis-2-coumarate + D-glucopyranose  (intracellular)
   Genes: BANAN_07460

Subsystem: Phenylpropanoid biosynthesis